One subsystem of Model Exported from COBRA Toolbox (ashi198/GSMM_internship), a genome-scale metabolic model of an organism or community that the file does not name: 11 reactions and 17 genes.

- (R)-3-hydroxybutanoyl-CoA(4-) + NADP+ ⇌ Acetoacetyl-CoA + H+ + NADPH in the cytoplasm. (R)-3-Hydroxybutanoyl-CoA:NADP+ oxidoreductase, encoded by 1A01.fsa_assembly.RAST.CDS.2570.
- Formate + NAD+ → CO2 + NADH in the cytoplasm. Formate Dehydrogenase (EC 1.2.1.2), encoded by 1A01.fsa_assembly.RAST.CDS.297 or 1A01.fsa_assembly.RAST.CDS.149 or 1A01.fsa_assembly.RAST.CDS.1918.
- CoA + H+ + L-malate ⇌ Acetyl-CoA + glyoxylate + H2O in the cytoplasm. Glyoxylate synthase, reversible, encoded by 1A01.fsa_assembly.RAST.CDS.3101 or 1A01.fsa_assembly.RAST.CDS.2929.
- 2 glyoxylate + H+ → 2-Hydroxy-3-oxopropanoate + CO2 in the cytoplasm. glyoxalate carboligase (EC 4.1.1.47), encoded by 1A01.fsa_assembly.RAST.CDS.3100.
- 3-hydroxypyruvate ⇌ 2-Hydroxy-3-oxopropanoate in the cytoplasm. hydroxypyruvate isomerase (EC 5.3.1.22), encoded by 1A01.fsa_assembly.RAST.CDS.3099.
- 2-Hydroxy-3-oxopropanoate + H+ + NADH → D-glycerate + NAD+ in the cytoplasm. tartronate semialdehyde reductase irreversible, encoded by 1A01.fsa_assembly.RAST.CDS.3266 or 1A01.fsa_assembly.RAST.CDS.3098.
- ATP + D-glycerate → D-Glycerate 2-phosphate + ADP + H+ in the cytoplasm. Glycerate Kinase (EC 2.7.1.165, 2.7.1.31), encoded by 1A01.fsa_assembly.RAST.CDS.3097.
- 2-Hydroxy-3-oxopropanoate + H+ + NADPH ⇌ D-glycerate + NADP+ in the cytoplasm. tartronate semialdehyde reductase, NADP, encoded by 1A01.fsa_assembly.RAST.CDS.3098 or 1A01.fsa_assembly.RAST.CDS.3266.
- glyoxylate + H2O + NAD+ → 2 H+ + NADH + oxalate(2-) in the cytoplasm. Glyoxylate Oxidase, encoded by 1A01.fsa_assembly.RAST.CDS.3417 or 1A01.fsa_assembly.RAST.CDS.3045 or 1A01.fsa_assembly.RAST.CDS.2107 or 1A01.fsa_assembly.RAST.CDS.3015.
- glyoxylate + H+ + NADPH → glycolate + NADP+ in the cytoplasm. Glycolate Dehydrogenase (NADP) (EC 1.1.1.79), encoded by 1A01.fsa_assembly.RAST.CDS.5006.
- 2-phosphonatoglycolate(3-) + H2O → glycolate + phosphate in the cytoplasm. Phosphoglycolate Phosphatase (EC 3.1.3.18), encoded by 1A01.fsa_assembly.RAST.CDS.2378.

Genes: 1A01.fsa_assembly.RAST.CDS.2570, 1A01.fsa_assembly.RAST.CDS.297, 1A01.fsa_assembly.RAST.CDS.149, 1A01.fsa_assembly.RAST.CDS.1918, 1A01.fsa_assembly.RAST.CDS.3100, 1A01.fsa_assembly.RAST.CDS.3417, 1A01.fsa_assembly.RAST.CDS.3045, 1A01.fsa_assembly.RAST.CDS.2107, 1A01.fsa_assembly.RAST.CDS.3015, 1A01.fsa_assembly.RAST.CDS.3101, 1A01.fsa_assembly.RAST.CDS.2929, 1A01.fsa_assembly.RAST.CDS.3097, 1A01.fsa_assembly.RAST.CDS.5006, 1A01.fsa_assembly.RAST.CDS.3099, 1A01.fsa_assembly.RAST.CDS.2378, 1A01.fsa_assembly.RAST.CDS.3266, 1A01.fsa_assembly.RAST.CDS.3098

Subsystem: Glyoxylate and dicarboxylate metabolism